264.27 (emmamglass/PATHGENN): Biotin metabolism
Organism: Francisella tularensis subsp. novicida
7 reactions and 9 genes.
The model file names no subsystems; reactions are grouped by the subsystem or pathway that their identifiers have in BiGG, VMH, KEGG or MetaCyc, so a group may be only a fragment of its pathway.
Gene identifiers with a prefix, such as ftm:FTM_1009, appear to be sequence matches in KEGG and can belong to other species.

- O-[S-(6-methoxycarbonylhexanoyl)pantetheine-4'-phosphoryl]-L-serine(1-) residue + H2O <=> 7-Hydroxy-7-oxoheptanoyl-[acyl-carrier protein] + Methanol in the cytosol. Pimelyl-[Acyl-Carrier Protein] Methyl Ester Hydrolase (EC 3.1.1.85), encoded by ftm:FTM_1009.
- BIOT + ATP => Biotinyl-5-AMP + PPi in the cytosol. Biotin:CoA ligase (AMP-forming) (EC 6.2.1.11, 6.3.4.10, 6.3.4.11), encoded by ftu:FTT_0477c or ftn:FTN_0811.
- Apo-[carboxylase] + Biotinyl-5-AMP <=> Holo-[carboxylase] + AMP + 2 H+ in the cytosol. Biotinyl-5'-AMP:apo-[carboxylase] ligase (AMP-forming) (EC 6.3.4.10, 6.3.4.11, 6.3.4.15), encoded by ftu:FTT_0477c or ftn:FTN_0811.
- S-Adenosyl-L-methionine + Malonyl-CoA <=> Malonyl-CoA methyl ester + S-Adenosyl-homocysteine in the cytosol. S-Adenosyl-L-Methionine:Malonyl-Coa O-Methyltransferase (EC 2.1.1.197), encoded by ftn:FTN_0813 or fcf:FNFX1_0443.
- Pimeloyl-CoA + L-Alanine + H+ <=> 8-Amino-7-oxononanoate + CoA + CO2 in the cytosol. 6-Carboxyhexanoyl-Coa:L-Alanine C-Carboxyhexanoyltransferase (Decarboxylating) (EC 2.3.1.47), encoded by fcf:FNFX1_0823 or ptt:VY86_14285.
- S-Adenosyl-L-methionine + 8-Amino-7-oxononanoate <=> S-Adenosyl-4-methylthio-2-oxobutanoate + 7-8-Diaminononanoate in the cytosol. 7,8-diaminonanoate transaminase (EC 2.6.1.62), encoded by ftn:FTN_0816.
- 7-8-Diaminononanoate + ATP + CO2 => Dethiobiotin + ADP + Phosphate + 3 H+ in the cytosol. 7,8-Diaminononanoate:carbon-dioxide cyclo-ligase (EC 6.3.3.3), encoded by sgl:SG1466.